# RNA degradation - Agrococcus sp. Marseille-Q4369
KEGG pathway agro03018
Organism: Agrococcus sp. Marseille-Q4369 (Prokaryotes > Bacteria > Actinomycetota > Agrococcus)
The steps and any description are KEGG's general ones. This genome's genes are matched to them by orthology.
Class: Genetic Information Processing > Folding, sorting and degradation

Genes
  JSQ78_03425: Rne/Rng family ribonuclease [K08300; EC 3.1.26.12]
  eno (JSQ78_12610): phosphopyruvate hydratase [K01689; EC 4.2.1.11]
  JSQ78_04545: polyribonucleotide nucleotidyltransferase [K00962; EC 2.7.7.8]
  JSQ78_02555: DEAD/DEAH box helicase [K05592; EC 5.6.2.7]
  JSQ78_04845: RecQ family ATP-dependent DNA helicase [K03654; EC 5.6.2.4]
  recQ (JSQ78_11005): DNA helicase RecQ [K03654; EC 5.6.2.4]
  rho (JSQ78_04975): transcription termination factor Rho [K03628]
  JSQ78_04500: ribonuclease J [K12574; EC 3.1.-.-]
  dnaK (JSQ78_09930): molecular chaperone DnaK [K04043]
  groL (JSQ78_06205): chaperonin GroEL [K04077; EC 5.6.1.7]
  JSQ78_06345: RNA degradosome polyphosphate kinase [K00937; EC 2.7.4.1]
  JSQ78_08925: CCA tRNA nucleotidyltransferase [K00974; EC 2.7.7.72, 3.1.3.-, 3.1.4.-]
